One subsystem of SGB_006 (petemeng/metagenomics-best-practices), a genome-scale metabolic model of an organism or community that the file does not name: 27 reactions and 17 genes.

- NAD + L-Malate <=> H+ + NADH + Oxaloacetate in the cytosol. (S)-malate:NAD+ oxidoreductase (EC 1.1.1.37), encoded by SGB_006__k141_56381_1.
- L-Malate <=> H2O + Fumarate in the cytosol. (S)-malate hydro-lyase (fumarate-forming) (EC 4.2.1.2), encoded by SGB_006__k141_39659_13 or SGB_006__k141_5049_6 or SGB_006__k141_6402_3.
- Fumarate + Menaquinol 8 => Succinate + Menaquinone 8 in the cytosol. fumarate reductase (EC 1.3.5.1), encoded by SGB_006__k141_1187_10 or SGB_006__k141_39659_10 or SGB_006__k141_39659_9 or SGB_006__k141_45674_4 or SGB_006__k141_49845_2 or SGB_006__k141_54626_13 or SGB_006__k141_8502_6.
- ATP + CoA + Succinate <=> Phosphate + ADP + Succinyl-CoA in the cytosol. Succinate:CoA ligase (ADP-forming) (EC 6.2.1.5), encoded by (SGB_006__k141_31163_6 or SGB_006__k141_8502_11) and SGB_006__k141_8502_10.
- H+ + CO2 + Succinyl-CoA + 2 Reducedferredoxin <=> CoA + 2-Oxoglutarate + 2 Oxidizedferredoxin in the cytosol. 2-oxoglutarate synthase (EC 1.2.7.3), no gene assigned.
- Succinate + Ubiquinone-8 => Fumarate + Ubiquinol-8 in the cytosol. fumarate reductase complex (i.e. FRD, involved in anaerobic respiration, repressed in aerobic respiration) (EC 1.3.5.1), encoded by SGB_006__k141_1187_10 or SGB_006__k141_39659_10 or SGB_006__k141_39659_9 or SGB_006__k141_45674_4 or SGB_006__k141_49845_2 or SGB_006__k141_54626_13 or SGB_006__k141_8502_6.
- Fumarate + 2-Demethylmenaquinol 8 => Succinate + 2-Demethylmenaquinone 8 in the cytosol. fumarate reductase (EC 1.3.5.1), encoded by SGB_006__k141_1187_10 or SGB_006__k141_39659_10 or SGB_006__k141_39659_9 or SGB_006__k141_45674_4 or SGB_006__k141_49845_2 or SGB_006__k141_54626_13 or SGB_006__k141_8502_6.
- Succinate + Ubiquinone-6 => Fumarate + Ubiquinol-6 in the cytosol. Succinic dehydrogenase (EC 1.3.5.1), encoded by SGB_006__k141_1187_10 or SGB_006__k141_39659_10 or SGB_006__k141_39659_9 or SGB_006__k141_45674_4 or SGB_006__k141_49845_2 or SGB_006__k141_54626_13 or SGB_006__k141_8502_6.
- Fumarate + Menaquinol6 => Succinate + Menaquinone6 in the cytosol. fumarate reductase (EC 1.3.5.1), encoded by SGB_006__k141_1187_10 or SGB_006__k141_39659_10 or SGB_006__k141_39659_9 or SGB_006__k141_45674_4 or SGB_006__k141_49845_2 or SGB_006__k141_54626_13 or SGB_006__k141_8502_6.
- Fumarate [cytosol] + mql7 [extracellular space] <=> Succinate [cytosol] + Menaquinone 7 [extracellular space]. succinate dehydrogenase (menaquinol 7:0 proton) (EC 1.3.5.1), encoded by SGB_006__k141_1187_10 or SGB_006__k141_39659_10 or SGB_006__k141_39659_9 or SGB_006__k141_45674_4 or SGB_006__k141_49845_2 or SGB_006__k141_54626_13 or SGB_006__k141_8502_6.
- Fumarate [cytosol] + methymenaquinol 7 [extracellular space] => Succinate [cytosol] + methylmenaquinone 7 [extracellular space]. succinate dehydrogenase (methylmenaquinol 7: 0proton) (EC 1.3.5.1), encoded by SGB_006__k141_1187_10 or SGB_006__k141_39659_10 or SGB_006__k141_39659_9 or SGB_006__k141_45674_4 or SGB_006__k141_49845_2 or SGB_006__k141_54626_13 or SGB_006__k141_8502_6.
- Citrate <=> Isocitrate in the cytosol. citrate hydroxymutase (EC 4.2.1.3), encoded by SGB_006__k141_23660_2.
- NADP + Isocitrate => CO2 + NADPH + 2-Oxoglutarate in the cytosol. Isocitrate:NADP+ oxidoreductase (decarboxylating) (EC 1.1.1.42), encoded by SGB_006__k141_14919_2 or SGB_006__k141_4345_6.
- NADP + Isocitrate <=> H+ + NADPH + Oxalosuccinate in the cytosol. Isocitrate:NADP+ oxidoreductase (decarboxylating) (EC 1.1.1.42), encoded by SGB_006__k141_14919_2 or SGB_006__k141_4345_6.
- H+ + Oxalosuccinate => CO2 + 2-Oxoglutarate in the cytosol. oxalosuccinate carboxy-lyase (2-oxoglutarate-forming) (EC 1.1.1.42), encoded by SGB_006__k141_14919_2 or SGB_006__k141_4345_6.
- NADP + D-threo-Isocitric acid <=> H+ + NADPH + Oxalosuccinate in the cytosol. Isocitrate:NADP+ oxidoreductase (EC 1.1.1.42), encoded by SGB_006__k141_14919_2 or SGB_006__k141_4345_6.
- NADP + D-erythro-Isocitric acid <=> H+ + NADPH + Oxalosuccinate in the cytosol. Isocitrate:NADP+ oxidoreductase (EC 1.1.1.42), encoded by SGB_006__k141_14919_2 or SGB_006__k141_4345_6.
- Isocitrate <=> H2O + cis-Aconitate in the cytosol. isocitrate hydro-lyase (cis-aconitate-forming) (EC 4.2.1.3), encoded by SGB_006__k141_23660_2.
- Citrate <=> H2O + cis-Aconitate in the cytosol. citrate hydro-lyase (cis-aconitate-forming) (EC 4.2.1.3), encoded by SGB_006__k141_23660_2.
- D-threo-Isocitric acid <=> H2O + cis-Aconitate in the cytosol. isocitrate hydro-lyase (cis-aconitate-forming) (EC 4.2.1.3), encoded by SGB_006__k141_23660_2.
- D-erythro-Isocitric acid <=> H2O + cis-Aconitate in the cytosol. isocitrate hydro-lyase (cis-aconitate-forming) (EC 4.2.1.3), encoded by SGB_006__k141_23660_2.
- H+ + ATP + CoA + Itaconate <=> Phosphate + ADP + Itaconyl-CoA in the cytosol. Itaconate:CoA ligase (ADP-forming) (EC 6.2.1.5), encoded by (SGB_006__k141_31163_6 or SGB_006__k141_8502_11) and SGB_006__k141_8502_10.
- NAD + 3-(3,5-Diiodo-4-hydroxyphenyl)lactate <=> H+ + NADH + 3,5-Diiodo-4-hydroxyphenylpyruvate in the cytosol. 3-(3,5-Diiodo-4-hydroxyphenyl)lactate:NAD+ oxidoreductase (EC 1.1.1.37), encoded by SGB_006__k141_56381_1.
- Citrate <=> D-threo-Isocitric acid in the cytosol. citrate hydroxymutase (EC 4.2.1.3), encoded by SGB_006__k141_23660_2.
- NADP + D-threo-Isocitric acid => CO2 + NADPH + 2-Oxoglutarate in the cytosol. Isocitrate:NADP+ oxidoreductase (decarboxylating) (EC 1.1.1.42), encoded by SGB_006__k141_14919_2 or SGB_006__k141_4345_6.
- Citrate <=> D-erythro-Isocitric acid in the cytosol. citrate hydroxymutase (EC 4.2.1.3), encoded by SGB_006__k141_23660_2.
- NADP + D-erythro-Isocitric acid => CO2 + NADPH + 2-Oxoglutarate in the cytosol. Isocitrate:NADP+ oxidoreductase (decarboxylating) (EC 1.1.1.42), encoded by SGB_006__k141_14919_2 or SGB_006__k141_4345_6.

Subsystem: reductive TCA cycle I